Pathway: Metabolic pathways - Mycolicibacterium frederiksbergense (part 4 of 4)
KEGG pathway mfre01100
Organism: Mycolicibacterium frederiksbergense (Prokaryotes > Bacteria > Actinomycetota > Mycolicibacterium)
Projected from a reference pathway through KEGG orthologs, so not all of it need apply to this organism.
Only part of this genome's gene assignments is listed here.

[Further reactions]
  Cob(I)yrinate a,c diamide <=> Adenosyl cobyrinate a,c diamide. Cob(I)yrinate a,c diamide + ATP <=> Adenosyl cobyrinate a,c diamide + Triphosphate (R05220, EC 2.5.1.17). Catalysed by cob(I)alamin adenosyltransferase: cobO.
  IMP <=> Hypoxanthine. IMP + Diphosphate <=> Hypoxanthine + 5-Phospho-alpha-D-ribose 1-diphosphate (R01132, EC 2.4.2.8). Catalysed by hypoxanthine phosphoribosyltransferase: hpt.
  Dimethylallyl diphosphate <=> tRNA containing 6-isopentenyladenosine. Dimethylallyl diphosphate + tRNA adenine <=> Diphosphate + tRNA containing 6-isopentenyladenosine (R01122, EC 2.5.1.75). Catalysed by tRNA dimethylallyltransferase: miaA (EXE63_32060).
  3-Methyl-2-oxobutanoic acid <=> [Dihydrolipoyllysine-residue (2-methylpropanoyl)transferase] S-(2-methylpropanoyl)dihydrolipoyllysine. 3-Methyl-2-oxobutanoic acid + Enzyme N6-(lipoyl)lysine <=> [Dihydrolipoyllysine-residue (2-methylpropanoyl)transferase] S-(2-methylpropanoyl)dihydrolipoyllysine + CO2 (R01701, EC 1.2.4.4). Catalysed by 2-oxoisovalerate dehydrogenase E1 component subunit alpha: pdhA; 2-oxoisovalerate dehydrogenase E1 component: EXE63_20155.
  2-Oxobutanoate <=> 2-(alpha-Hydroxypropyl)thiamine diphosphate. 2-Oxobutanoate + Thiamin diphosphate <=> 2-(alpha-Hydroxypropyl)thiamine diphosphate + CO2 (R10996, EC 1.2.4.4). Catalysed by 2-oxoisovalerate dehydrogenase E1 component subunit alpha: pdhA; 2-oxoisovalerate dehydrogenase E1 component: EXE63_20155.
  2-(alpha-Hydroxypropyl)thiamine diphosphate <=> Enzyme N6-(S-propyldihydrolipoyl)lysine. 2-(alpha-Hydroxypropyl)thiamine diphosphate + Enzyme N6-(lipoyl)lysine <=> Enzyme N6-(S-propyldihydrolipoyl)lysine + Thiamin diphosphate (R10997, EC 1.2.4.4). Catalysed by 2-oxoisovalerate dehydrogenase E1 component subunit alpha: pdhA; 2-oxoisovalerate dehydrogenase E1 component: EXE63_20155.
  (S)-3-Methyl-2-oxopentanoic acid <=> [Dihydrolipoyllysine-residue (2-methylpropanoyl)transferase] S-(2-methylbutanoyl)dihydrolipoyllysine. (S)-3-Methyl-2-oxopentanoic acid + Enzyme N6-(lipoyl)lysine <=> [Dihydrolipoyllysine-residue (2-methylpropanoyl)transferase] S-(2-methylbutanoyl)dihydrolipoyllysine + CO2 (R04225, EC 1.2.4.4). Catalysed by 2-oxoisovalerate dehydrogenase E1 component subunit alpha: pdhA; 2-oxoisovalerate dehydrogenase E1 component: EXE63_20155.
  (S)-2-Methylbutanoyl-CoA <=> [Dihydrolipoyllysine-residue (2-methylpropanoyl)transferase] S-(2-methylbutanoyl)dihydrolipoyllysine. (S)-2-Methylbutanoyl-CoA + Enzyme N6-(dihydrolipoyl)lysine <=> CoA + [Dihydrolipoyllysine-residue (2-methylpropanoyl)transferase] S-(2-methylbutanoyl)dihydrolipoyllysine (R03174, EC 2.3.1.168). Catalysed by 2-oxoisovalerate dehydrogenase E2 component (dihydrolipoyl transacylase): EXE63_24780.
  D-Fructose 1-phosphate <=> Glycerone phosphate. D-Fructose 1-phosphate <=> Glycerone phosphate + D-Glyceraldehyde (R02568, EC 4.1.2.13). Catalysed by fructose-bisphosphate aldolase, class II: fbaA.
  alpha-D-Glucose <=> beta-D-Glucose (R01602, EC 5.1.3.3). Catalysed by aldose 1-epimerase: EXE63_11675.
  alpha-D-Glucose 6-phosphate <=> alpha-D-Glucose. Protein N(pi)-phospho-L-histidine + D-Glucose <=> Protein histidine + alpha-D-Glucose 6-phosphate (R02738, EC 2.7.1.199). Catalysed by sugar PTS system EIIA component: EXE63_05170.
  CDP <=> CMP. ATP + CMP <=> ADP + CDP (R00512, EC 2.7.4.25). Catalysed by CMP/dCMP kinase: EXE63_27800.
  Uroporphyrinogen I <=> Coproporphyrinogen I. Uroporphyrinogen I <=> Coproporphyrinogen I + 4 CO2 (R04972, EC 4.1.1.37). Catalysed by uroporphyrinogen decarboxylase: hemE.
  UMP <=> Uracil. UMP + Diphosphate <=> Uracil + 5-Phospho-alpha-D-ribose 1-diphosphate (R00966, EC 2.4.2.9). Catalysed by pyrimidine operon attenuation protein / uracil phosphoribosyltransferase: pyrR (EXE63_30980).
  Thiamin diphosphate <=> Thiamin monophosphate. Thiamin diphosphate + H2O <=> Thiamin monophosphate + Orthophosphate (R00615, EC 3.6.1.-). Catalysed by ribosome biogenesis GTPase / thiamine phosphate phosphatase: rsgA.
  Thiamin diphosphate <=> Thiamin triphosphate. Thiamin diphosphate + ADP <=> Thiamin triphosphate + AMP (R11319, EC 2.7.4.3). Catalysed by adenylate kinase: EXE63_09175.
  myo-Inositol <=> 2,4,6/3,5-Pentahydroxycyclohexanone. myo-Inositol + NAD+ <=> 2,4,6/3,5-Pentahydroxycyclohexanone + NADH + H+ (R01183, EC 1.1.1.18). Catalysed by myo-inositol 2-dehydrogenase / D-chiro-inositol 1-dehydrogenase: EXE63_25175.
  2-Polyprenyl-6-methoxy-1,4-benzoquinone <=> 2-Polyprenyl-3-methyl-6-methoxy-1,4-benzoquinone. 2-Polyprenyl-6-methoxy-1,4-benzoquinone + S-Adenosyl-L-methionine <=> 2-Polyprenyl-3-methyl-6-methoxy-1,4-benzoquinone + S-Adenosyl-L-homocysteine (R08774). Catalysed by demethylmenaquinone methyltransferase / 2-methoxy-6-polyprenyl-1,4-benzoquinol methylase: EXE63_10220.
  Links Ubiquinol and Ubiquinone. 2 Ubiquinol + Oxygen + 4 H+ <=> 2 Ubiquinone + 2 H2O + 4 H+ (R11325, EC 7.1.1.7). Catalysed by cytochrome bd ubiquinol oxidase subunit II: cydB (EXE63_27170).
  meso-2,6-Diaminoheptanedioate <=> UDP-N-acetylmuramoyl-L-alanyl-gamma-D-glutamyl-meso-2,6-diaminopimelate. ATP + UDP-N-acetylmuramoyl-L-alanyl-D-glutamate + meso-2,6-Diaminoheptanedioate <=> ADP + Orthophosphate + UDP-N-acetylmuramoyl-L-alanyl-gamma-D-glutamyl-meso-2,6-diaminopimelate (R02788, EC 6.3.2.13). Catalysed by UDP-N-acetylmuramoyl-L-alanyl-D-glutamate--2,6-diaminopimelate ligase: EXE63_26960.
  Undecaprenyl-diphospho-N-acetylmuramoyl-L-alanyl-D-glutamyl-meso-2,6-diaminopimeloyl-D-alanyl-D-alanine <=> Undecaprenyl-diphospho-N-acetylmuramoyl-(N-acetylglucosamine)-L-alanyl-D-glutamyl-meso-2,6-diaminopimeloyl-D-alanyl-D-alanine. Undecaprenyl-diphospho-N-acetylmuramoyl-L-alanyl-D-glutamyl-meso-2,6-diaminopimeloyl-D-alanyl-D-alanine + UDP-N-acetyl-alpha-D-glucosamine <=> Undecaprenyl-diphospho-N-acetylmuramoyl-(N-acetylglucosamine)-L-alanyl-D-glutamyl-meso-2,6-diaminopimeloyl-D-alanyl-D-alanine + UDP (R05032, EC 2.4.1.227). Catalysed by UDP-N-acetylglucosamine--N-acetylmuramyl-(pentapeptide) pyrophosphoryl-undecaprenol N-acetylglucosamine transferase: murG (EXE63_26980).
  Sucrose <=> D-Glucose + D-Fructose. Sucrose + H2O <=> D-Fructose + D-Glucose (R00801, EC 3.2.1.20). Catalysed by alpha-glucosidase: EXE63_24930.
  alpha,alpha'-Trehalose 6-phosphate <=> alpha,alpha-Trehalose. alpha,alpha'-Trehalose 6-phosphate + H2O <=> alpha,alpha-Trehalose + Orthophosphate (R02778, EC 3.1.3.12). Catalysed by trehalose 6-phosphate phosphatase: otsB (EXE63_18655).
  Cellobiose <=> D-Glucose. Cellobiose + H2O <=> 2 D-Glucose (R00306, EC 3.2.1.21). Catalysed by beta-glucosidase: EXE63_03430.
  Cellodextrin <=> Cellobiose. Cellodextrin + (n-2) H2O <=> (n-2) D-Glucose + Cellobiose (R02887, EC 3.2.1.21). Catalysed by beta-glucosidase: EXE63_03430.
  beta-D-Glucoside <=> D-Glucose. beta-D-Glucoside + H2O <=> D-Glucose + ROH (R03527, EC 3.2.1.21). Catalysed by beta-glucosidase: EXE63_03430.
  D-Glucuronolactone <=> D-Glucarate. D-Glucuronolactone + NAD+ + 2 H2O <=> D-Glucarate + NADH + H+ (R02957, EC 1.2.1.3). Catalysed by aldehyde dehydrogenase (NAD+): EXE63_03450, EXE63_13610, EXE63_15890, EXE63_19455, EXE63_29450.
  L-Arabinose <=> L-Ribulose (R01761, EC 5.3.1.4). Catalysed by L-arabinose isomerase: araA (EXE63_06440).
  O-Succinyl-L-homoserine <=> L-Homocysteine. O-Succinyl-L-homoserine + Hydrogen sulfide <=> L-Homocysteine + Succinate (R01288, EC 2.5.1.-). Catalysed by O-succinylhomoserine sulfhydrylase: EXE63_11495.
  Indole-3-acetaldehyde <=> Indole-3-acetate. Indole-3-acetaldehyde + NAD+ + H2O <=> Indole-3-acetate + NADH + H+ (R02678, EC 1.2.1.3). Catalysed by aldehyde dehydrogenase (NAD+): EXE63_03450, EXE63_13610, EXE63_15890, EXE63_19455, EXE63_29450.
  (Indol-3-yl)acetamide <=> Indole-3-acetate. (Indol-3-yl)acetamide + H2O <=> Indole-3-acetate + Ammonia (R03096, EC 3.5.1.4). Catalysed by amidase: EXE63_12485.
  (Indol-3-yl)acetamide <=> 3-Indoleacetonitrile. (Indol-3-yl)acetamide <=> 3-Indoleacetonitrile + H2O (R04020, EC 4.2.1.84). Catalysed by nitrile hydratase subunit alpha: nthA (EXE63_11760), nthA (EXE63_15600); nitrile hydratase subunit beta: nthB (EXE63_11765), nthB (EXE63_15595).
  3-Oxoadipyl-CoA <=> 3-Oxoadipate. Succinyl-CoA + 3-Oxoadipate <=> Succinate + 3-Oxoadipyl-CoA (R02990, EC 2.8.3.6). Catalysed by 3-oxoadipate CoA-transferase, beta subunit: EXE63_02255.
  3-Hydroxyanthranilate <=> Cinnavalininate. 2 3-Hydroxyanthranilate + 4 Oxygen <=> Cinnavalininate + 2 Superoxide + 2 Hydrogen peroxide + 2 H+ (R02670, EC 1.11.1.21, 1.11.1.6). Catalysed by catalase: EXE63_08540; catalase-peroxidase: katG.
  Nicotinate D-ribonucleotide <=> Deamino-NAD+. Deamino-NAD+ + H2O <=> AMP + Nicotinate D-ribonucleotide (R03004, EC 3.6.1.22). Catalysed by NAD+ diphosphatase: nudC (EXE63_07205).
  NAD+ <=> NADP+. NADPH + NAD+ + H+ <=> NADP+ + NADH + H+ (R13176, EC 7.1.1.1). Catalysed by proton-translocating NAD(P)+ transhydrogenase subunit beta: pntB (EXE63_14220).
  dGDP <=> dGTP. dGTP + Pyruvate <=> dGDP + Phosphoenolpyruvate (R01858, EC 2.7.1.40). Catalysed by pyruvate kinase: pyk.
  dCDP <=> dCMP. ATP + dCMP <=> ADP + dCDP (R01665, EC 2.7.4.25). Catalysed by CMP/dCMP kinase: EXE63_27800.
  Links Enzyme N6-(lipoyl)lysine + 4-Methyl-2-oxopentanoate and [Dihydrolipoyllysine-residue (2-methylpropanoyl)transferase] S-(3-methylbutanoyl)dihydrolipoyllysine. 4-Methyl-2-oxopentanoate + Enzyme N6-(lipoyl)lysine <=> [Dihydrolipoyllysine-residue (2-methylpropanoyl)transferase] S-(3-methylbutanoyl)dihydrolipoyllysine + CO2 (R01702, EC 1.2.4.4). Catalysed by 2-oxoisovalerate dehydrogenase E1 component subunit alpha: pdhA; 2-oxoisovalerate dehydrogenase E1 component: EXE63_20155.
  L-Alanine <=> Pyruvate. L-Alanine + NAD+ + H2O <=> Pyruvate + Ammonia + NADH + H+ (R00396, EC 1.4.1.1). Catalysed by alanine dehydrogenase: ald (EXE63_32325).
  L-Alanine <=> D-Alanine (R00401, EC 5.1.1.1). Catalysed by alanine racemase: EXE63_08645.
  Formate <=> Oxalate. Oxalate <=> Formate + CO2 (R00522, EC 4.1.1.2). Catalysed by oxalate decarboxylase: EXE63_04455.
  4-Guanidinobutanamide <=> 4-Guanidinobutanoate. 4-Guanidinobutanamide + H2O <=> 4-Guanidinobutanoate + Ammonia (R03180, EC 3.5.1.4). Catalysed by amidase: EXE63_12485.
  Pyridoxal phosphate <=> Pyridoxamine phosphate. Pyridoxamine phosphate + H2O + Oxygen <=> Pyridoxal phosphate + Ammonia + Hydrogen peroxide (R00277, EC 1.4.3.5). Catalysed by pyridoxamine 5'-phosphate oxidase: pdxH.
  D-Gluconic acid <=> 6-Phospho-D-gluconate. ATP + D-Gluconic acid <=> ADP + 6-Phospho-D-gluconate (R01737, EC 2.7.1.12). Catalysed by gluconokinase: EXE63_27560.
  O-Phospho-L-serine <=> S-Sulfo-L-cysteine. O-Phospho-L-serine + Thiosulfate <=> S-Sulfo-L-cysteine + Orthophosphate (R12092, EC 2.8.5.1). Catalysed by S-sulfo-L-cysteine synthase (3-phospho-L-serine-dependent): EXE63_13195, EXE63_15120.
  Androstenedione <=> Androsta-1,4-diene-3,17-dione. Androstenedione + Acceptor <=> Androsta-1,4-diene-3,17-dione + Reduced acceptor (R09884, EC 1.3.99.4). Catalysed by 3-oxosteroid 1-dehydrogenase: EXE63_24140.
  7,8-Diaminononanoate <=> 8-Amino-7-(carboxyamino)nonanoate. 7,8-Diaminononanoate + CO2 <=> 8-Amino-7-(carboxyamino)nonanoate (R12933, EC 6.3.3.3). Catalysed by dethiobiotin synthetase: bioD.
  HCO3- <=> CO2. HCO3- + H+ <=> CO2 + H2O (R10092, EC 4.2.1.1). Catalysed by carbonic anhydrase: EXE63_32180.
  ADP-glucose <=> alpha-Maltose 1-phosphate. ADP-glucose + D-Glucose 1-phosphate <=> ADP + alpha-Maltose 1-phosphate (R11530, EC 2.4.1.342). Catalysed by alpha-maltose-1-phosphate synthase: glgA (EXE63_23050).
  Maltose <=> D-Glucose. Maltose + H2O <=> 2 D-Glucose (R00028, EC 3.2.1.20). Catalysed by alpha-glucosidase: EXE63_24930.
  Maltose <=> D-Glucose. Amylose + n D-Glucose <=> n Maltose (R05196, EC 2.4.1.25). Catalysed by 4-alpha-glucanotransferase: malQ.
  Naringenin <=> Naringenin 7-O-beta-D-glucoside. Naringenin 7-O-beta-D-glucoside + H2O <=> Naringenin + beta-D-Glucose (R13081, EC 3.2.1.21). Catalysed by beta-glucosidase: EXE63_03430.
  Ectoine <=> 5-Hydroxyectoine. Ectoine + 2-Oxoglutarate + Oxygen <=> 5-Hydroxyectoine + Succinate + CO2 (R08050, EC 1.14.11.55). Catalysed by ectoine hydroxylase: thpD (EXE63_29705).
  (S)-4-Hydroxymandelonitrile <=> Dhurrin. Dhurrin + H2O <=> (S)-4-Hydroxymandelonitrile + beta-D-Glucose (R10035, EC 3.2.1.21). Catalysed by beta-glucosidase: EXE63_03430.
  Reduced FMN <=> Dimethylbenzimidazole. Reduced FMN + Oxygen <=> Dimethylbenzimidazole + D-Erythrose 4-phosphate + H2O (R09083, EC 1.13.11.79). Catalysed by 5,6-dimethylbenzimidazole synthase: bluB (EXE63_18585).
  L-Ribulose 5-phosphate <=> L-Ribulose. ATP + L-Ribulose <=> ADP + L-Ribulose 5-phosphate (R02439, EC 2.7.1.16). Catalysed by L-ribulokinase: araB.
  Formaldehyde <=> Formate. Formaldehyde + NAD+ + H2O <=> Formate + NADH + H+ (R00604, EC 1.2.1.46). Catalysed by glutathione-independent formaldehyde dehydrogenase: fdhA (EXE63_14815).
  Formaldehyde <=> Formate. 2 Formaldehyde + H2O <=> Formate + Methanol (R00614, EC 1.2.98.1). Catalysed by formaldehyde dismutase / methanol dehydrogenase: mdo (EXE63_17445).
  Methylamine <=> N-Methyl-L-glutamate. Methylamine + L-Glutamate <=> Ammonia + N-Methyl-L-glutamate (R01586, EC 2.1.1.21). Catalysed by methylamine---glutamate N-methyltransferase subunit A: EXE63_17340.
  Molybdoenzyme molybdenum cofactor <=> Guanylyl molybdenum cofactor. Molybdoenzyme molybdenum cofactor + GTP <=> Guanylyl molybdenum cofactor + Diphosphate (R11581, EC 2.7.7.77). Catalysed by molybdenum cofactor guanylyltransferase: EXE63_25280.
  Propanoate <=> Propanoyl-CoA. ATP + Propanoate + CoA <=> AMP + Diphosphate + Propanoyl-CoA (R00925, EC 6.2.1.1). Catalysed by acetyl-CoA synthetase: acs.
  D-Tagatose 6-phosphate <=> D-Tagatose 1,6-bisphosphate. D-Tagatose 6-phosphate + ATP <=> D-Tagatose 1,6-bisphosphate + ADP (R03236, EC 2.7.1.11). Catalysed by ATP-dependent phosphofructokinase / diphosphate-dependent phosphofructokinase: EXE63_04210.
  Agmatine <=> N-Carbamoylputrescine. Agmatine + H2O <=> N-Carbamoylputrescine + Ammonia (R01416, EC 3.5.3.12). Catalysed by agmatine deiminase: EXE63_13365.
  4-Aminobutyraldehyde <=> 4-Aminobutanoate. 4-Aminobutyraldehyde + NADP+ + H2O <=> 4-Aminobutanoate + NADPH + H+ (R01986, EC 1.2.1.3). Catalysed by aldehyde dehydrogenase (NAD+): EXE63_03450, EXE63_13610, EXE63_15890, EXE63_19455, EXE63_29450.
  4-Aminobutyraldehyde <=> 4-Aminobutanoate. 4-Aminobutyraldehyde + NAD+ + H2O <=> 4-Aminobutanoate + NADH + H+ (R02549, EC 1.2.1.3). Catalysed by aldehyde dehydrogenase (NAD+): EXE63_03450, EXE63_13610, EXE63_15890, EXE63_19455, EXE63_29450.
  L-Glutamate 5-semialdehyde <=> L-Glutamate. L-Glutamate 5-semialdehyde + NAD+ + H2O <=> L-Glutamate + NADH + H+ (R00245, EC 1.2.1.88). Catalysed by 1-pyrroline-5-carboxylate dehydrogenase: pruA.
  Parapyruvate <=> Pyruvate. Parapyruvate <=> 2 Pyruvate (R00008, EC 4.1.3.17). Catalysed by 4-hydroxy-4-methyl-2-oxoglutarate aldolase: ligK (EXE63_02965).
  D-Galactose <=> D-Tagatose (R13545, EC 5.3.1.4). Catalysed by L-arabinose isomerase: araA.
  UDP-L-arabinose <=> UDP-L-arabinofuranose (R09009, EC 5.4.99.9). Catalysed by UDP-galactopyranose mutase: glf.
  Lactose <=> alpha-D-Glucose + D-Galactose. Lactose + H2O <=> alpha-D-Glucose + D-Galactose (R01678, EC 3.2.1.23). Catalysed by beta-galactosidase: EXE63_20440.
  sn-Glycerol 3-phosphate <=> Glycerone phosphate. sn-Glycerol 3-phosphate + NAD+ <=> Glycerone phosphate + NADH + H+ (R00842, EC 1.1.1.94). Catalysed by glycerol-3-phosphate dehydrogenase (NAD(P)+): EXE63_04045.
  sn-Glycerol 3-phosphate <=> Glycerone phosphate. sn-Glycerol 3-phosphate + NADP+ <=> Glycerone phosphate + NADPH + H+ (R00844, EC 1.1.1.94). Catalysed by glycerol-3-phosphate dehydrogenase (NAD(P)+): EXE63_04045.
  sn-Glycerol 3-phosphate <=> Glycerol. ATP + Glycerol <=> ADP + sn-Glycerol 3-phosphate (R00847, EC 2.7.1.30). Catalysed by glycerol kinase: glpK (EXE63_08860).
  N-Acetyl-D-glucosamine 6-phosphate <=> D-Glucosamine 6-phosphate. N-Acetyl-D-glucosamine 6-phosphate + H2O <=> D-Glucosamine 6-phosphate + Acetate (R02059, EC 3.5.1.25). Catalysed by N-acetylglucosamine-6-phosphate deacetylase: nagA (EXE63_05160).
  Ethanolamine <=> Acetaldehyde. Ethanolamine <=> Acetaldehyde + Ammonia (R00749, EC 4.3.1.7). Catalysed by ethanolamine ammonia-lyase large subunit: EXE63_08775.
  CDP-diacylglycerol <=> Phosphatidylglycerophosphate. CDP-diacylglycerol + sn-Glycerol 3-phosphate <=> CMP + Phosphatidylglycerophosphate (R01801, EC 2.7.8.5). Catalysed by CDP-diacylglycerol---glycerol-3-phosphate 3-phosphatidyltransferase: pgsA (EXE63_32165).
  D-Ornithine <=> D-Arginine. D-Arginine + H2O <=> D-Ornithine + Urea (R02458, EC 3.5.3.10). Catalysed by guanidinobutyrase / D-arginase: speB (EXE63_10400).
  Lactosylceramide <=> Glucosylceramide. Lactosylceramide + H2O <=> Glucosylceramide + D-Galactose (R03355, EC 3.2.1.23). Catalysed by beta-galactosidase: EXE63_20440.
  Cys-Gly <=> Glycine + L-Cysteine. Cys-Gly + H2O <=> L-Cysteine + Glycine (R00899, EC 3.4.11.2). Catalysed by aminopeptidase N: pepN (EXE63_24960).
  R-S-Cysteinylglycine <=> S-Substituted L-cysteine. R-S-Cysteinylglycine + H2O <=> S-Substituted L-cysteine + Glycine (R04951, EC 3.4.11.2). Catalysed by aminopeptidase N: pepN.
  4-Carboxy-4-hydroxy-2-oxoadipate <=> Oxaloacetate. 4-Carboxy-4-hydroxy-2-oxoadipate <=> Oxaloacetate + Pyruvate (R00350, EC 4.1.3.17). Catalysed by 4-hydroxy-4-methyl-2-oxoglutarate aldolase: ligK.
  Formamide <=> Ammonia. Formamide + H2O <=> Formate + Ammonia (R00524, EC 3.5.1.49). Catalysed by formamidase: EXE63_19020.
  ITP <=> IMP. ITP + H2O <=> IMP + Diphosphate (R00720, EC 3.6.1.66). Catalysed by XTP/dITP diphosphohydrolase: rdgB.
  ITP <=> IDP. ATP + IDP <=> ADP + ITP (R00722, EC 2.7.4.6). Catalysed by nucleoside-diphosphate kinase: EXE63_25360.
  Butanal <=> Butanoyl-CoA. Butanal + CoA + NAD+ <=> Butanoyl-CoA + NADH + H+ (R01172, EC 1.2.1.10). Catalysed by acetaldehyde dehydrogenase: EXE63_18995.
  Cob(I)alamin <=> Cobamide coenzyme. ATP + Cob(I)alamin <=> Triphosphate + Cobamide coenzyme (R01492, EC 2.5.1.17). Catalysed by cob(I)alamin adenosyltransferase: cobO.
  Pyridoxal <=> Pyridoxamine. Pyridoxamine + H2O + Oxygen <=> Pyridoxal + Ammonia + Hydrogen peroxide (R01710, EC 1.4.3.5). Catalysed by pyridoxamine 5'-phosphate oxidase: pdxH.
  Pyridoxal <=> Pyridoxine. Pyridoxine + Oxygen <=> Pyridoxal + Hydrogen peroxide (R01711, EC 1.4.3.5). Catalysed by pyridoxamine 5'-phosphate oxidase: pdxH.
  O-Acetyl-L-homoserine <=> L-Homoserine. Acetyl-CoA + L-Homoserine <=> CoA + O-Acetyl-L-homoserine (R01776, EC 2.3.1.31). Catalysed by homoserine O-acetyltransferase/O-succinyltransferase: EXE63_08350, EXE63_19015.
  Imidazole-4-acetaldehyde <=> Imidazole-4-acetate. Imidazole-4-acetaldehyde + NAD+ + H2O <=> Imidazole-4-acetate + NADH + H+ (R04065, EC 1.2.1.3). Catalysed by aldehyde dehydrogenase (NAD+): EXE63_03450, EXE63_13610, EXE63_15890, EXE63_19455, EXE63_29450.
  Nicotinamide D-ribonucleotide <=> NAD+. NAD+ + H2O <=> AMP + Nicotinamide D-ribonucleotide (R00103, EC 3.6.1.22). Catalysed by NAD+ diphosphatase: nudC.
  L-Rhamnose <=> L-Rhamnulose (R02437, EC 5.3.1.14). Catalysed by L-rhamnose isomerase / sugar isomerase: rhaI (EXE63_12460).
  3-Oxoacyl-[acyl-carrier protein] <=> (3R)-3-Hydroxyacyl-[acyl-carrier protein]. (3R)-3-Hydroxyacyl-[acyl-carrier protein] + NADP+ <=> 3-Oxoacyl-[acyl-carrier protein] + NADPH + H+ (R02767, EC 1.1.1.100). Catalysed by 3-oxoacyl-[acyl-carrier protein] reductase: fabG.
  MurAc(oyl-L-Ala-D-gamma-Glu-L-Lys-D-Ala-D-Ala)-diphospho-undecaprenol <=> Undecaprenyl-diphospho-N-acetylmuramoyl-(N-acetylglucosamine)-L-alanyl-gamma-D-glutamyl-L-lysyl-D-alanyl-D-alanine. MurAc(oyl-L-Ala-D-gamma-Glu-L-Lys-D-Ala-D-Ala)-diphospho-undecaprenol + UDP-N-acetyl-alpha-D-glucosamine <=> Undecaprenyl-diphospho-N-acetylmuramoyl-(N-acetylglucosamine)-L-alanyl-gamma-D-glutamyl-L-lysyl-D-alanyl-D-alanine + UDP (R05662, EC 2.4.1.227). Catalysed by UDP-N-acetylglucosamine--N-acetylmuramyl-(pentapeptide) pyrophosphoryl-undecaprenol N-acetylglucosamine transferase: murG.
  XTP <=> Xanthosine 5'-phosphate. XTP + H2O <=> Xanthosine 5'-phosphate + Diphosphate (R02720, EC 3.6.1.66). Catalysed by XTP/dITP diphosphohydrolase: rdgB.
  4-Trimethylammoniobutanal <=> 4-Trimethylammoniobutanoate. 4-Trimethylammoniobutanal + NAD+ + H2O <=> 4-Trimethylammoniobutanoate + NADH + H+ (R03283, EC 1.2.1.3). Catalysed by aldehyde dehydrogenase (NAD+): EXE63_03450, EXE63_13610, EXE63_15890, EXE63_19455, EXE63_29450.
  3-Carboxy-cis,cis-muconate <=> 3,4-Dihydroxybenzoate. 3,4-Dihydroxybenzoate + Oxygen <=> 3-Carboxy-cis,cis-muconate (R01631, EC 1.13.11.3). Catalysed by protocatechuate 3,4-dioxygenase, beta subunit: pcaH (EXE63_02050), pcaH (EXE63_02280), pcaH (EXE63_06630).
  3-(2,3-Dihydroxyphenyl)propanoate <=> 2-Hydroxy-6-oxonona-2,4-diene-1,9-dioate. 3-(2,3-Dihydroxyphenyl)propanoate + Oxygen <=> 2-Hydroxy-6-oxonona-2,4-diene-1,9-dioate (R04376, EC 1.13.11.16). Catalysed by 2,3-dihydroxyphenylpropionate 1,2-dioxygenase: EXE63_24135.
  2-Carboxy-2,5-dihydro-5-oxofuran-2-acetate <=> 2-Oxo-2,3-dihydrofuran-5-acetate. 2-Carboxy-2,5-dihydro-5-oxofuran-2-acetate <=> 2-Oxo-2,3-dihydrofuran-5-acetate + CO2 (R03470, EC 4.1.1.44). Catalysed by 4-carboxymuconolactone decarboxylase: EXE63_19470, EXE63_28020.
  Cyanate <=> Carbamate. Cyanate + H+ + HCO3- <=> CO2 + Carbamate (R03546, EC 4.2.1.104). Catalysed by cyanate lyase: cynS (EXE63_08700).
  Carbamate <=> Carbamoyl phosphate. ATP + Carbamate <=> ADP + Carbamoyl phosphate (R01395, EC 6.3.5.5). Catalysed by carbamoyl-phosphate synthase large subunit: carB; carbamoyl-phosphate synthase small subunit: carA.
  D-Allose 6-phosphate <=> D-Allulose 6-phosphate (R09030, EC 5.3.1.6). Catalysed by ribose 5-phosphate isomerase B: EXE63_25030.
  Glutaminyl-tRNA <=> L-Glutamyl-tRNA(Gln). Glutaminyl-tRNA + L-Glutamate + Orthophosphate + ADP <=> L-Glutamyl-tRNA(Gln) + L-Glutamine + ATP + H2O (R03905, EC 6.3.5.7). Catalysed by aspartyl-tRNA(Asn)/glutamyl-tRNA(Gln) amidotransferase subunit B: gatB (EXE63_04190); aspartyl-tRNA(Asn)/glutamyl-tRNA(Gln) amidotransferase subunit C: gatC (EXE63_04225).
  3-Hydroxyisovaleryl-CoA <=> 3-Methylcrotonyl-CoA. 3-Hydroxyisovaleryl-CoA <=> 3-Methylcrotonyl-CoA + H2O (R04137, EC 4.2.1.17). Catalysed by enoyl-CoA hydratase: EXE63_24785, EXE63_30490.
  (2S,3S)-3-Hydroxy-2-methylbutanoyl-CoA <=> 2-Methylbut-2-enoyl-CoA. (2S,3S)-3-Hydroxy-2-methylbutanoyl-CoA <=> 2-Methylbut-2-enoyl-CoA + H2O (R04204, EC 4.2.1.17). Catalysed by enoyl-CoA hydratase: EXE63_24785, EXE63_30490.
  Phenylpropanoate <=> cis-3-(Carboxy-ethyl)-3,5-cyclo-hexadiene-1,2-diol. Phenylpropanoate + Oxygen + NADH + H+ <=> cis-3-(Carboxy-ethyl)-3,5-cyclo-hexadiene-1,2-diol + NAD+ (R06782, EC 1.14.12.19). Catalysed by 3-phenylpropionate/trans-cinnamate dioxygenase ferredoxin component: EXE63_01910.
  5-Hydroxyindoleacetaldehyde <=> 5-Hydroxyindoleacetate. 5-Hydroxyindoleacetaldehyde + NAD+ + H2O <=> 5-Hydroxyindoleacetate + H+ + NADH (R04903, EC 1.2.1.3). Catalysed by aldehyde dehydrogenase (NAD+): EXE63_03450, EXE63_13610, EXE63_15890, EXE63_19455, EXE63_29450.
  Selenohomocysteine <=> L-Selenomethionine. Selenohomocysteine + 5-Methyltetrahydropteroyltri-L-glutamate <=> L-Selenomethionine + Tetrahydropteroyltri-L-glutamate (R09365, EC 2.1.1.13). Catalysed by 5-methyltetrahydrofolate--homocysteine methyltransferase: metH.
  trans-3-Chloroacrylic acid <=> trans-3-Chloroallyl aldehyde. trans-3-Chloroallyl aldehyde + H2O <=> trans-3-Chloroacrylic acid + 2 H+ (R05237, EC 1.2.1.3). Catalysed by aldehyde dehydrogenase (NAD+): EXE63_03450, EXE63_13610, EXE63_15890, EXE63_19455, EXE63_29450.
  trans-3-Chloro-2-propene-1-ol <=> trans-1,3-Dichloropropene. trans-1,3-Dichloropropene + H2O <=> trans-3-Chloro-2-propene-1-ol + Hydrochloric acid (R05367, EC 3.8.1.5). Catalysed by haloalkane dehalogenase: EXE63_15285, EXE63_32245.
  cis-3-Chloroacrylic acid <=> cis-3-Chloroallyl aldehyde. cis-3-Chloroallyl aldehyde + H2O <=> cis-3-Chloroacrylic acid + 2 H+ (R05238, EC 1.2.1.3). Catalysed by aldehyde dehydrogenase (NAD+): EXE63_03450, EXE63_13610, EXE63_15890, EXE63_19455, EXE63_29450.
  cis-3-Chloro-2-propene-1-ol <=> cis-1,3-Dichloropropene. cis-1,3-Dichloropropene + H2O <=> cis-3-Chloro-2-propene-1-ol + Hydrochloric acid (R05368, EC 3.8.1.5). Catalysed by haloalkane dehalogenase: EXE63_15285, EXE63_32245.
  Chloroacetic acid <=> Chloroacetaldehyde. Chloroacetaldehyde + NAD+ + H2O <=> Chloroacetic acid + NADH + H+ (R05286, EC 1.2.1.3). Catalysed by aldehyde dehydrogenase (NAD+): EXE63_03450, EXE63_13610, EXE63_15890, EXE63_19455, EXE63_29450.
  2-Chloroethanol <=> 1,2-Dichloroethane. 1,2-Dichloroethane + H2O <=> 2-Chloroethanol + Hydrochloric acid (R05284, EC 3.8.1.5). Catalysed by haloalkane dehalogenase: EXE63_15285, EXE63_32245.
  Fluorene <=> Fluoren-9-ol. Fluorene + Oxygen + NADH + H+ <=> Fluoren-9-ol + NAD+ + H2O (R05422, EC 1.14.12.-). Catalysed by dibenzofuran dioxygenase subunit beta: EXE63_01920.
  Fluoren-9-one <=> 1-Hydro-1,1a-dihydroxy-9-fluorenone. Fluoren-9-one + Oxygen + H+ + NADH <=> 1-Hydro-1,1a-dihydroxy-9-fluorenone + NAD+ (R07799, EC 1.14.12.-). Catalysed by dibenzofuran dioxygenase subunit beta: EXE63_01920.
  cis-2-Chloro-4-carboxymethylenebut-2-en-1,4-olide <=> 2-Chloromaleylacetate. cis-2-Chloro-4-carboxymethylenebut-2-en-1,4-olide + H2O <=> 2-Chloromaleylacetate (R05511, EC 3.1.1.45). Catalysed by carboxymethylenebutenolidase: EXE63_03650, EXE63_05060.
  Dibenzofuran <=> 2,2',3-Trihydroxybiphenyl. Dibenzofuran + Oxygen + NADH + H+ <=> 2,2',3-Trihydroxybiphenyl + NAD+ (R05434, EC 1.14.12.-). Catalysed by dibenzofuran dioxygenase subunit beta: EXE63_01920.
  Dibenzo-p-dioxin <=> 2,2',3-Trihydroxydiphenylether. Dibenzo-p-dioxin + Oxygen + NADH + H+ <=> 2,2',3-Trihydroxydiphenylether + NAD+ (R05439, EC 1.14.12.-). Catalysed by dibenzofuran dioxygenase subunit beta: EXE63_01920.
  (+)-cis-3,4-Dihydrophenanthrene-3,4-diol <=> Phenanthrene-3,4-diol. (+)-cis-3,4-Dihydrophenanthrene-3,4-diol + NAD+ <=> Phenanthrene-3,4-diol + NADH + H+ (R04151, EC 1.3.1.49). Catalysed by cis-3,4-dihydrophenanthrene-3,4-diol dehydrogenase: hcaB (EXE63_06695).
  4-Fluoromuconolactone <=> 2-Maleylacetate. 4-Fluoromuconolactone + H2O <=> 2-Maleylacetate + Hydrofluoric acid (R08121, EC 3.1.1.45). Catalysed by carboxymethylenebutenolidase: EXE63_03650, EXE63_05060.
  1D-chiro-Inositol <=> 1-Keto-D-chiro-inositol. 1D-chiro-Inositol + NAD+ <=> 1-Keto-D-chiro-inositol + NADH + H+ (R09951, EC 1.1.1.369). Catalysed by myo-inositol 2-dehydrogenase / D-chiro-inositol 1-dehydrogenase: EXE63_25175.
  Linamarin <=> Acetone cyanohydrin. Linamarin + H2O <=> Acetone cyanohydrin + beta-D-Glucose (R10040, EC 3.2.1.21). Catalysed by beta-glucosidase: EXE63_03430.
  (S)-2-Aminobutanoate <=> gamma-L-Glutamyl-L-2-aminobutyrate. ATP + L-Glutamate + (S)-2-Aminobutanoate <=> ADP + Orthophosphate + gamma-L-Glutamyl-L-2-aminobutyrate (R10993, EC 6.3.2.2). Catalysed by glutamate---cysteine ligase: egtA.
  UDP-N-acetyl-alpha-D-muramoyl-L-alanyl-L-glutamate <=> UDP-N-acetylmuramoyl-L-alanyl-D-glutamate. ATP + UDP-N-acetyl-alpha-D-muramoyl-L-alanyl-L-glutamate + H2O <=> AMP + Diphosphate + UDP-N-acetylmuramoyl-L-alanyl-D-glutamate (R12271, EC 5.1.1.23). Catalysed by UDP-N-acetyl-alpha-D-muramoyl-L-alanyl-L-glutamate epimerase: EXE63_30740.
  Daidzin <=> Daidzein. Daidzin + H2O <=> Daidzein + beta-D-Glucose (R13051, EC 3.2.1.21). Catalysed by beta-glucosidase: EXE63_03430.
  1,3,4,6-Tetrachloro-1,4-cyclohexadiene + H2O <=> 2,4,5-Trichloro-2,5-cyclohexadiene-1-ol + Hydrochloric acid (R05369, EC 3.8.1.5). Catalysed by haloalkane dehalogenase: EXE63_15285, EXE63_32245.
  2,4,5-Trichloro-2,5-cyclohexadiene-1-ol + H2O <=> 2,5-Dichloro-2,5-cyclohexadiene-1,4-diol + Hydrochloric acid (R05370, EC 3.8.1.5). Catalysed by haloalkane dehalogenase: EXE63_15285, EXE63_32245.

[Other genes on the map]
  EXE63_02880: F0F1 ATP synthase subunit C [K02110]
  EXE63_23710: F0F1 ATP synthase subunit C [K02110]
  atpA (EXE63_23725): F-type H+/Na+-transporting ATPase subunit alpha [K02111; EC 7.1.2.2, 7.2.2.1]
  atpD (EXE63_23735): F-type H+/Na+-transporting ATPase subunit beta [K02112; EC 7.1.2.2, 7.2.2.1]
  ctaD (EXE63_04410): cytochrome c oxidase subunit I [K02274; EC 7.1.1.9]
  ctaD (EXE63_12980): cytochrome c oxidase subunit I [K02274; EC 7.1.1.9]
  EXE63_12950: heme-copper oxidase subunit III [K02276; EC 7.1.1.9]
  EXE63_26810: ubiquinol-cytochrome c reductase iron-sulfur subunit [K03890; EC 7.1.1.8]
  EXE63_26785: cytochrome c oxidase subunit 4 [K27109; EC 7.1.1.9]
  EXE63_07625: LytR family transcriptional regulator [K27775]

[Modules complete in this genome]
  Valine/isoleucine biosynthesis, pyruvate => valine / 2-oxobutanoate => isoleucine (M00019)
  Shikimate pathway, phosphoenolpyruvate + erythrose-4P => chorismate (M00022)
  Histidine biosynthesis, PRPP => histidine (M00026)
  Ornithine biosynthesis, glutamate => ornithine (M00028)
  De novo purine biosynthesis, PRPP + glutamine => IMP (M00048)
  Adenine ribonucleotide biosynthesis, IMP => ADP,ATP (M00049)
  Ectoine biosynthesis, aspartate => ectoine (M00033)
  Deoxyribonucleotide biosynthesis, ADP/GDP/CDP/UDP => dATP/dGTP/dCTP/dUTP (M00053)
  NADH:quinone oxidoreductase, prokaryotes (M00144)
  Succinate dehydrogenase, prokaryotes (M00149)
  Citrate cycle, first carbon oxidation, oxaloacetate => 2-oxoglutarate (M00010)
  Citrate cycle, second carbon oxidation, 2-oxoglutarate => oxaloacetate (M00011)
  Glyoxylate cycle (M00012)
  Glycolysis, core module involving three-carbon compounds (M00002)
  Gluconeogenesis, oxaloacetate => fructose-6P (M00003)
  Glycolysis (Embden-Meyerhof pathway), glucose => pyruvate (M00001)
  Pantothenate biosynthesis, valine/L-aspartate => pantothenate (M00119)
  Pentose phosphate pathway, non-oxidative phase, fructose-6P => ribose-5P (M00007)
  Lysine biosynthesis, succinyl-DAP pathway, aspartate => lysine (M00016)
  Coenzyme A biosynthesis, pantothenate => CoA (M00120)
  Cobalamin biosynthesis, cobyrinate a,c-diamide => cobalamin (M00122)
  Biotin biosynthesis, pimeloyl-ACP/CoA => biotin (M00123)
  C5 isoprenoid biosynthesis, non-mevalonate pathway (M00096)
  Assimilatory sulfate reduction, sulfate => H2S (M00176)
  Trans-cinnamate degradation, trans-cinnamate => acetyl-CoA (M00545)
  Purine degradation, xanthine => urea (M00546)
  Cytochrome bc1 complex respiratory unit (M00151)
  Cytochrome c oxidase, prokaryotes (M00155)
  Glycine cleavage system (M00621)
  Galactose degradation, Leloir pathway, galactose => alpha-D-glucose-1P (M00632)
  UDP-Gal biosynthesis, Gal => UDP-Gal (M00554)
  Dissimilatory nitrate reduction, nitrate => ammonia (M00530)
  Isoleucine biosynthesis, threonine => 2-oxobutanoate => isoleucine (M00570)
  F-type ATPase, prokaryotes and chloroplasts (M00157)
  Phosphate acetyltransferase-acetate kinase pathway, acetyl-CoA => acetate (M00579)
  Leucine biosynthesis, 2-oxoisovalerate => 2-oxoisocaproate (M00432)
  Fatty acid biosynthesis, elongation (M00083)
  Phthalate degradation, phthalate => protocatechuate (M00636)
  beta-Oxidation (M00087)
  dTDP-L-Rha biosynthesis, Glc-1P => dTDP-L-Rha (M00793)
  Glycogen biosynthesis, glucose-1P => glycogen/starch (M00854)
  Lipoic acid biosynthesis, plants and bacteria, octanoyl-ACP => dihydrolipoyl-E2/H (M00881)
  Pyrimidine deoxyribonucleotide biosynthesis, UDP => dTTP (M00938)
  Proline metabolism (M00972)
  UDP-GlcNAc biosynthesis, prokaryotes, Fru-6P => UDP-GlcNAc (M00909)
  Pyridoxal phosphate biosynthesis, R5P + glyceraldehyde-3P + glutamine => pyridoxal-P (M00916)
  UDP-MurNAc biosynthesis, Fru-6P => UDP-MurNAc (M00995)
  Ornithine-ammonia cycle (M00978)
  Mycolic acid biosynthesis, meromycolic acid + alpha-carboxyacyl-CoA + trehalose => TMM => TDM/mAGP/GMM (M00887)
  UDP-Galf biosynthesis, UDP-Glc => UDP-Galf (M01004)
  GDP-Man biosynthesis, Fru-6P => GDP-Man (M01000)
